Organism: Saccharomyces cerevisiae S288C
Source: YMDB

Proteins:
Probable 1-acyl-sn-glycerol-3-phosphate acyltransferase (SLC1, YDL052C, P33333); Glycerol-3-phosphate O-acyltransferase 1 (GPT1, YBL011W, P32784); Glycerol-3-phosphate O-acyltransferase 2 (GPT2, YKR067W, P36148); Lysophospholipid acyltransferase (ALE1, YOR175C, Q08548); CDP-diacylglycerol--glycerol-3-phosphate 3-phosphatidyltransferase (PGS1, YCL004W, P25578); Phosphatidate cytidylyltransferase (CDS1, YBR029C, P38221); Cardiolipin synthase (CRD1, YDL142C, Q07560); Lipase 5 (TGL5, YOR081C, Q12043); Lipase 4 (TGL4, YKR089C, P36165); Phosphatidylglycerophosphatase GEP4, mitochondrial (GEP4, YHR100C, P38812); Taz1p (N1NWI7); Cld1p (N1P9W4); Mitochondrial distribution and morphology protein 35 (MDM35, YKL053C-A, O60200); Mitochondrial distribution and morphology protein 10 (MDM10, YAL010C, P18409); Maintenance of mitochondrial morphology protein 1 (MMM1, YLL006W, P41800); Mitochondrial distribution and morphology protein 34 (MDM34, YGL219C, P53083); Phosphatidate cytidylyltransferase, mitochondrial (TAM41, YGR046W, P53230); Protein UPS1, mitochondrial (UPS1, YLR193C, Q05776); Lysophosphatidic acid:oleoyl-CoA acyltransferase 1 (LOA1, YPR139C, Q06508); Mitochondrial distribution and morphology protein 12 (MDM12, YOL009C, Q92328)

Metabolites:
Coenzyme A; Glycerol 3-phosphate; Pyrophosphate; LPA(16:0/0:0); Cytidine triphosphate; Palmityl-CoA; Dihydroxyacetone phosphate; Cytidine monophosphate; NADPH; NADP; hexadec-2-enoyl-CoA; palmitoyl-CoA; hydron; water; phosphate; PA(16:0/16:1(9Z)); CL(14:0/14:1(9Z)/20:1(13Z)/22:1(9Z)); 1-MLCL(0:0/16:0/16:0/16:0); 2-MLCL(16:0/16:0/16:0/0:0); CDP-DG(14:0/14:1(9Z)); CDP-DG(20:1(13Z)/22:1(9Z)); PA(14:0/14:1(9Z)); PGP(16:0/16:0); PG(16:0/16:0); Glycerone phosphate

Reactions of these enzymes among the pathway's metabolites:
1. PA(14:0/14:1(9Z)) + Hydrogen Ion + Cytidine triphosphate => Pyrophosphate + CDP-DG(14:0/14:1(9Z)); enzyme: Phosphatidate cytidylyltransferase (CDS1), Phosphatidate cytidylyltransferase, mitochondrial (TAM41)
2. CDP-DG(14:0/14:1(9Z)) + Glycerol 3-phosphate => PGP(16:0/16:0) + Hydrogen Ion + Cytidine monophosphate; enzyme: CDP-diacylglycerol--glycerol-3-phosphate 3-phosphatidyltransferase (PGS1)
3. PGP(16:0/16:0) + water => phosphate + PG(16:0/16:0); enzyme: Phosphatidylglycerophosphatase GEP4, mitochondrial (GEP4)
4. PG(16:0/16:0) + CDP-DG(20:1(13Z)/22:1(9Z)) => Cytidine monophosphate + Hydrogen Ion + CL(14:0/14:1(9Z)/20:1(13Z)/22:1(9Z)); enzyme: Cardiolipin synthase (CRD1)
5. CL(14:0/14:1(9Z)/20:1(13Z)/22:1(9Z)) => 1-MLCL(0:0/16:0/16:0/16:0); enzyme: Cld1p (N1P9W4)
6. 2-MLCL(16:0/16:0/16:0/0:0) => CL(14:0/14:1(9Z)/20:1(13Z)/22:1(9Z)); enzyme: Taz1p (N1NWI7)

Pathway: Cardiolipin Biosynthesis CL(14:0/14:1(9Z)/20:1(13Z)/22:1(9Z)) (PW008661)